16bestgem Ectocarpus sp6 SP: lipoate biosynthesis and incorporation (yeast)
Organism: Ectocarpus
4 reactions and 19 genes.

1. octanoyl:GcvH transferase
   an octanoyl-[acp] + [glycine cleavage system lipoyl-carrier protein]-L-lysine → a [glycine-cleavage complex H protein] N6-octanoyl-L-lysine + a soluble [acyl-carrier protein] + H+  (cytosol)
   Genes: (Ecto_sp6_S_contig46_12630_1) or (Ecto_sp6_S_contig7_15990_1 and Ecto_sp6_S_contig39_11130_1) or (Ecto_sp6_S_contig72_16373_1) or (Ecto_sp6_S_contig7_15929_1) or (Ecto_sp6_S_contig7_15990_1) or (Ecto_sp6_S_contig39_11130_1)

2. RXN-14950
   2 S-adenosyl-L-methionine + a [glycine-cleavage complex H protein] N6-octanoyl-L-lysine + 2 a sulfurated + 2 a reduced [2Fe-2S] ferredoxin → a [glycine-cleavage complex H protein] N6-[(R)-lipoyl]-L-lysine + 2 L-methionine + 2 5'-deoxyadenosine + 2 an unsulfurated + 2 an oxidized [2Fe-2S] ferredoxin  (cytosol)
   Genes: (Ecto_sp6_S_contig68_15679_1) or (Ecto_sp6_S_contig23_7146_1) or (Ecto_sp6_S_contig19_5591_1 and Ecto_sp6_S_contig31_9482_1) or (Ecto_sp6_S_contig9_18153_1) or (Ecto_sp6_S_contig9_18150_1) or (Ecto_sp6_S_contig31_9482_1) or (Ecto_sp6_S_contig9_18227_1) or (Ecto_sp6_S_contig19_5591_1) or (Ecto_sp6_S_contig20_6320_1) or (Ecto_sp6_S_contig44_12335_1) or (Ecto_sp6_S_contig404_11844_1 and Ecto_sp6_S_contig21_6670_1) or (Ecto_sp6_S_contig9_18134_1) or (Ecto_sp6_S_contig21_6629_1) or (Ecto_sp6_S_contig7_15990_1) or (Ecto_sp6_S_contig9_18134_1 and Ecto_sp6_S_contig9_18227_1 and Ecto_sp6_S_contig9_18153_1 and Ecto_sp6_S_contig9_18150_1) or (Ecto_sp6_S_contig21_6629_1 and Ecto_sp6_S_contig21_6670_1 and Ecto_sp6_S_contig404_11844_1) or (Ecto_sp6_S_contig9_18134_1 and Ecto_sp6_S_contig9_18227_1 and Ecto_sp6_S_contig9_18150_1) or (Ecto_sp6_S_contig247_7568_1)

3. RXN-14957
   2 S-adenosyl-L-methionine + a [pyruvate dehydrogenase E2 protein] N6-octanoyl-L-lysine + 2 a sulfurated + 2 a reduced [2Fe-2S] ferredoxin → 2 5'-deoxyadenosine + 2 an unsulfurated + 2 an oxidized [2Fe-2S] ferredoxin + a [pyruvate dehydrogenase E2 protein] N6-lipoyl-L-lysine + 2 L-methionine  (cytosol)
   Genes: (Ecto_sp6_S_contig68_15679_1) or (Ecto_sp6_S_contig23_7146_1) or (Ecto_sp6_S_contig19_5591_1 and Ecto_sp6_S_contig31_9482_1) or (Ecto_sp6_S_contig20_6320_1) or (Ecto_sp6_S_contig44_12335_1) or (Ecto_sp6_S_contig31_9482_1) or (Ecto_sp6_S_contig21_6629_1) or (Ecto_sp6_S_contig9_18150_1) or (Ecto_sp6_S_contig404_11844_1 and Ecto_sp6_S_contig21_6670_1) or (Ecto_sp6_S_contig9_18153_1) or (Ecto_sp6_S_contig19_5591_1) or (Ecto_sp6_S_contig9_18227_1) or (Ecto_sp6_S_contig9_18134_1) or (Ecto_sp6_S_contig21_6629_1 and Ecto_sp6_S_contig21_6670_1 and Ecto_sp6_S_contig404_11844_1) or (Ecto_sp6_S_contig9_18134_1 and Ecto_sp6_S_contig9_18227_1 and Ecto_sp6_S_contig9_18150_1) or (Ecto_sp6_S_contig9_18134_1 and Ecto_sp6_S_contig9_18227_1 and Ecto_sp6_S_contig9_18153_1 and Ecto_sp6_S_contig9_18150_1) or (Ecto_sp6_S_contig7_15990_1) or (Ecto_sp6_S_contig247_7568_1)

4. RXN-14959
   2 S-adenosyl-L-methionine + a [2-oxoglutarate-dehydrogenase E2 protein] N6-octanoyl-L-lysine + 2 a sulfurated + 2 a reduced [2Fe-2S] ferredoxin → a [2-oxoglutarate dehydrogenase E2 protein] N6-lipoyl-L-lysine + 2 L-methionine + 2 5'-deoxyadenosine + 2 an unsulfurated + 2 an oxidized [2Fe-2S] ferredoxin  (cytosol)
   Genes: (Ecto_sp6_S_contig68_15679_1) or (Ecto_sp6_S_contig23_7146_1) or (Ecto_sp6_S_contig19_5591_1 and Ecto_sp6_S_contig31_9482_1) or (Ecto_sp6_S_contig20_6320_1) or (Ecto_sp6_S_contig44_12335_1) or (Ecto_sp6_S_contig31_9482_1) or (Ecto_sp6_S_contig21_6629_1) or (Ecto_sp6_S_contig9_18150_1) or (Ecto_sp6_S_contig404_11844_1 and Ecto_sp6_S_contig21_6670_1) or (Ecto_sp6_S_contig9_18153_1) or (Ecto_sp6_S_contig19_5591_1) or (Ecto_sp6_S_contig9_18227_1) or (Ecto_sp6_S_contig9_18134_1) or (Ecto_sp6_S_contig21_6629_1 and Ecto_sp6_S_contig21_6670_1 and Ecto_sp6_S_contig404_11844_1) or (Ecto_sp6_S_contig9_18134_1 and Ecto_sp6_S_contig9_18227_1 and Ecto_sp6_S_contig9_18150_1) or (Ecto_sp6_S_contig9_18134_1 and Ecto_sp6_S_contig9_18227_1 and Ecto_sp6_S_contig9_18153_1 and Ecto_sp6_S_contig9_18150_1) or (Ecto_sp6_S_contig7_15990_1) or (Ecto_sp6_S_contig247_7568_1)

Genes: Ecto_sp6_S_contig46_12630_1, Ecto_sp6_S_contig7_15990_1, Ecto_sp6_S_contig39_11130_1, Ecto_sp6_S_contig72_16373_1, Ecto_sp6_S_contig7_15929_1, Ecto_sp6_S_contig68_15679_1, Ecto_sp6_S_contig23_7146_1, Ecto_sp6_S_contig19_5591_1, Ecto_sp6_S_contig31_9482_1, Ecto_sp6_S_contig9_18153_1, Ecto_sp6_S_contig9_18150_1, Ecto_sp6_S_contig9_18227_1, Ecto_sp6_S_contig20_6320_1, Ecto_sp6_S_contig44_12335_1, Ecto_sp6_S_contig404_11844_1, Ecto_sp6_S_contig21_6670_1, Ecto_sp6_S_contig9_18134_1, Ecto_sp6_S_contig21_6629_1, Ecto_sp6_S_contig247_7568_1